SRR9274595.asm1 (Gibbons-Lab/2021_microbiome_course_data): Glycine, serine and threonine metabolism
Organism: an organism or community that the file does not name
8 reactions and 8 genes.
The model file names no subsystems; reactions are grouped by the subsystem or pathway that their identifiers have in BiGG, VMH, KEGG or MetaCyc, so a group may be only a fragment of its pathway.

- Choline + Nicotinamide adenine dinucleotide phosphate → Betaine aldehyde + H+ + Nicotinamide adenine dinucleotide phosphate - reduced in the cytosol. CHOLD3, encoded by k141_60_154 or k141_60_63.
- Betaine aldehyde + H2O + Nicotinamide adenine dinucleotide → Glycine betaine + 2 H+ + Nicotinamide adenine dinucleotide - reduced in the cytosol. Betaine-aldehyde dehydrogenase (EC 1.2.1.8), no gene assigned.
- L-2,4-Diaminobutanoate + 2-Oxoglutarate + H+ → L-Aspartate 4-semialdehyde + L-Glutamate in the cytosol. DABAAT (EC 2.6.1.76), encoded by k141_10_14.
- Glycine + H+ + Lipoylprotein S2X → S Aminomethyldihydrolipoylprotein CH6NS2X + CO2 in the cytosol. Glycine-cleavage complex (EC 1.4.4.2), encoded by k141_6_17 or (k141_60_108 and k141_6_17).
- 2-Oxobutanoate + Coenzyme A + Nicotinamide adenine dinucleotide → CO2 + Nicotinamide adenine dinucleotide - reduced + Propanoyl-CoA in the cytosol. 2-Oxobutanoate dehydrogenase, cytosolic, encoded by k141_35_15 or k141_60_108.
- L-Serine → 2-aminoprop-2-enoate + H2O + H+ in the cytosol. SERDA, encoded by k141_35_71.
- 2-aminoprop-2-enoate + H2O + H+ → Ammonium + Pyruvate in the cytosol. APDH, no gene assigned.
- L-Serine → H+ + Ammonia + Pyruvate in the cytosol. L-serine ammonia-lyase (EC 4.3.1.15, 4.3.1.17, 4.3.1.19), encoded by k141_1_22.